# Metabolic pathways - Sulfobacillus thermotolerans (part 3 of 7)
KEGG pathway sthr01100
Organism: Sulfobacillus thermotolerans (Prokaryotes > Bacteria > Clostridia > Sulfobacillus)
Derived from the reference map by orthology, which does not show that the pathway is active here.

Cobalamin biosynthesis, anaerobic, uroporphyrinogen III => sirohydrochlorin => cobyrinate a,c-diamide (module M00924, partly present):
2. Precorrin 2 <=> Sirohydrochlorin. Precorrin 2 + NAD+ <=> Sirohydrochlorin + NADH + H+ (R03947, EC 1.3.1.76). Catalysed by precorrin-2 dehydrogenase: BXT84_08865.
3. Sirohydrochlorin <=> Cobalt-sirohydrochlorin. Sirohydrochlorin + Cobalt ion <=> Cobalt-sirohydrochlorin + 2 H+ (R05807, EC 4.99.1.3). Catalysed by sirohydrochlorin cobaltochelatase: BXT84_08910.
4. Cobalt-sirohydrochlorin <=> Cobalt-factor III. Cobalt-sirohydrochlorin + S-Adenosyl-L-methionine <=> Cobalt-factor III + S-Adenosyl-L-homocysteine (R05808, EC 2.1.1.151). Catalysed by precorrin-2/cobalt-factor-2 C20-methyltransferase: BXT84_08895.
5. Cobalt-factor III <=> Cobalt-precorrin 4. Reaction R11580. No gene is listed for this step.
6. Cobalt-precorrin 4 <=> Cobalt-precorrin 5A. Cobalt-precorrin 4 + S-Adenosyl-L-methionine <=> Cobalt-precorrin 5A + S-Adenosyl-L-homocysteine (R05810, EC 2.1.1.271). Catalysed by precorrin-4/cobalt-precorrin-4 C11-methyltransferase: BXT84_08900.
7. Cobalt-precorrin 5A <=> Cobalt-precorrin 5B. Cobalt-precorrin 5A + H2O <=> Cobalt-precorrin 5B + Acetaldehyde (R07772, EC 3.7.1.12). Catalysed by cobalt-precorrin 5A hydrolase: BXT84_08905.
8. Cobalt-precorrin 5B <=> Cobalt-precorrin 6. Cobalt-precorrin 5B + S-Adenosyl-L-methionine <=> Cobalt-precorrin 6 + S-Adenosyl-L-homocysteine (R07773, EC 2.1.1.195). Catalysed by cobalt-precorrin-5B (C1)-methyltransferase: BXT84_08920.
9. Cobalt-precorrin 6 <=> Cobalt-dihydro-precorrin 6. Reaction R05812. No gene is listed for this step.
10. Cobalt-dihydro-precorrin 6 <=> Cobalt-precorrin 7. Cobalt-dihydro-precorrin 6 + S-Adenosyl-L-methionine <=> Cobalt-precorrin 7 + S-Adenosyl-L-homocysteine + CO2 (R07774, EC 2.1.1.196). Catalysed by precorrin-6B C5,15-methyltransferase / cobalt-precorrin-6B C5,C15-methyltransferase: BXT84_08890.
11. Cobalt-precorrin 7 <=> Cobalt-precorrin 8. Cobalt-precorrin 7 + S-Adenosyl-L-methionine <=> Cobalt-precorrin 8 + S-Adenosyl-L-homocysteine (R07775, EC 2.1.1.289). Catalysed by precorrin-6B C5,15-methyltransferase / cobalt-precorrin-6B C5,C15-methyltransferase: BXT84_08890.
12. Cobalt-precorrin 8 <=> Cobyrinate (R05814, EC 5.4.99.60). Catalysed by precorrin-8X/cobalt-precorrin-8 methylmutase: BXT84_08885.
13. Cobyrinate <=> Cob(II)yrinate a,c diamide. Cobyrinate + 2 L-Glutamine + 2 ATP + 2 H2O <=> Cob(II)yrinate a,c diamide + 2 L-Glutamate + 2 ADP + 2 Orthophosphate (R05815, EC 6.3.5.11). Catalysed by cobyrinic acid a,c-diamide synthase: BXT84_11940.

Tetrahydrofolate biosynthesis, GTP => THF (module M00126, partly present):
1. GTP <=> Formamidopyrimidine nucleoside triphosphate. GTP + H2O <=> Formamidopyrimidine nucleoside triphosphate (R00428, EC 3.5.4.16). Catalysed by GTP cyclohydrolase IA: BXT84_04090.
2. Formamidopyrimidine nucleoside triphosphate <=> 2,5-Diaminopyrimidine nucleoside triphosphate. Formamidopyrimidine nucleoside triphosphate + H2O <=> 2,5-Diaminopyrimidine nucleoside triphosphate + Formate (R05046, EC 3.5.4.16). Catalysed by GTP cyclohydrolase IA: BXT84_04090.
3. 2,5-Diaminopyrimidine nucleoside triphosphate <=> 2,5-Diamino-6-(5'-triphosphoryl-3',4'-trihydroxy-2'-oxopentyl)-amino-4-oxopyrimidine (R05048, EC 3.5.4.16). Catalysed by GTP cyclohydrolase IA: BXT84_04090.
4. 2,5-Diamino-6-(5'-triphosphoryl-3',4'-trihydroxy-2'-oxopentyl)-amino-4-oxopyrimidine <=> 7,8-Dihydroneopterin 3'-triphosphate. 7,8-Dihydroneopterin 3'-triphosphate + H2O <=> 2,5-Diamino-6-(5'-triphosphoryl-3',4'-trihydroxy-2'-oxopentyl)-amino-4-oxopyrimidine (R04639, EC 3.5.4.16). Catalysed by GTP cyclohydrolase IA: BXT84_04090.
5. 7,8-Dihydroneopterin 3'-triphosphate <=> Dihydroneopterin phosphate. Reaction R04638. No gene is listed for this step.
6. Dihydroneopterin phosphate <=> 7,8-Dihydroneopterin. Reaction R04621. No gene is listed for this step.
7. 7,8-Dihydroneopterin <=> 6-(Hydroxymethyl)-7,8-dihydropterin. 7,8-Dihydroneopterin <=> Glycolaldehyde + 6-(Hydroxymethyl)-7,8-dihydropterin (R03504, EC 4.1.2.25). Catalysed by 7,8-dihydroneopterin aldolase/epimerase/oxygenase: BXT84_01840.
8. 6-(Hydroxymethyl)-7,8-dihydropterin <=> 6-Hydroxymethyl-7,8-dihydropterin diphosphate. ATP + 6-(Hydroxymethyl)-7,8-dihydropterin <=> AMP + 6-Hydroxymethyl-7,8-dihydropterin diphosphate (R03503, EC 2.7.6.3). Catalysed by 2-amino-4-hydroxy-6-hydroxymethyldihydropteridine diphosphokinase: BXT84_01845.
9. From the product of step 7: 6-(Hydroxymethyl)-7,8-dihydropterin <=> Dihydropteroate. 6-(Hydroxymethyl)-7,8-dihydropterin + 4-Aminobenzoate <=> Dihydropteroate + H2O (R03066, EC 2.5.1.15). Catalysed by dihydropteroate synthase: BXT84_01835.
10. From the product of step 8: 6-Hydroxymethyl-7,8-dihydropterin diphosphate <=> Dihydropteroate. 6-Hydroxymethyl-7,8-dihydropterin diphosphate + 4-Aminobenzoate <=> Diphosphate + Dihydropteroate (R03067, EC 2.5.1.15). Catalysed by dihydropteroate synthase: BXT84_01835.
11. Dihydropteroate <=> Dihydrofolate. ATP + Dihydropteroate + L-Glutamate <=> ADP + Orthophosphate + Dihydrofolate (R02237, EC 6.3.2.12, 6.3.2.17). Catalysed by dihydrofolate synthase / folylpolyglutamate synthase: BXT84_03645.
12. Dihydrofolate <=> Tetrahydrofolate. Reaction R00936 or R00939. No gene is listed for this step.

Lysine biosynthesis, succinyl-DAP pathway, aspartate => lysine (module M00016, partly present):
1. L-Aspartate <=> 4-Phospho-L-aspartate. Reaction R00480 (BXT84_01660, BXT84_06985), as in step 1 of module M00017.
2. 4-Phospho-L-aspartate <=> L-Aspartate 4-semialdehyde. Reaction R02291 (BXT84_06980), as in step 2 of module M00017.
3. L-Aspartate 4-semialdehyde <=> (2S,4S)-4-Hydroxy-2,3,4,5-tetrahydrodipicolinate. Reaction R10147 (BXT84_04565, BXT84_06990, BXT84_13340), as in step 3 of module M00527.
4. (2S,4S)-4-Hydroxy-2,3,4,5-tetrahydrodipicolinate <=> 2,3,4,5-Tetrahydrodipicolinate. Reaction R04198 (BXT84_05400), as in step 4 of module M00527. Alternatively: Reaction R04199 (BXT84_05400), as in step 4 of module M00527.
5. 2,3,4,5-Tetrahydrodipicolinate <=> N-Succinyl-2-L-amino-6-oxoheptanedioate. Reaction R04365. No gene is listed for this step.
6. N-Succinyl-2-L-amino-6-oxoheptanedioate <=> N-Succinyl-LL-2,6-diaminoheptanedioate. N-Succinyl-LL-2,6-diaminoheptanedioate + 2-Oxoglutarate <=> N-Succinyl-2-L-amino-6-oxoheptanedioate + L-Glutamate (R04475, EC 2.6.1.17). Catalysed by acetylornithine/N-succinyldiaminopimelate aminotransferase: BXT84_04905.
7. N-Succinyl-LL-2,6-diaminoheptanedioate <=> LL-2,6-Diaminoheptanedioate. N-Succinyl-LL-2,6-diaminoheptanedioate + H2O <=> Succinate + LL-2,6-Diaminoheptanedioate (R02734, EC 3.5.1.18). Catalysed by succinyl-diaminopimelate desuccinylase: BXT84_09435.
8. LL-2,6-Diaminoheptanedioate <=> meso-2,6-Diaminoheptanedioate. Reaction R02735 (BXT84_11360), as in step 6 of module M00527.
9. meso-2,6-Diaminoheptanedioate <=> L-Lysine. Reaction R00451 (BXT84_06480), as in step 7 of module M00527.

Heme biosynthesis, plants and bacteria, glutamate => heme (module M00121, partly present):
1. L-Glutamate <=> L-Glutamyl-tRNA(Glu). tRNA(Glu) + L-Glutamate + ATP <=> L-Glutamyl-tRNA(Glu) + Diphosphate + AMP (R05578, EC 6.1.1.17). Catalysed by glutamyl-tRNA synthetase: BXT84_01105.
2. L-Glutamyl-tRNA(Glu) <=> (S)-4-Amino-5-oxopentanoate. Reaction R04109 (BXT84_09925), as in step 1 of module M00926.
3. (S)-4-Amino-5-oxopentanoate <=> 5-Aminolevulinate. Reaction R02272 (BXT84_01555, BXT84_04980), as in step 2 of module M00926.
4. 5-Aminolevulinate <=> Porphobilinogen. Reaction R00036 (BXT84_09945), as in step 3 of module M00926.
5. Porphobilinogen <=> Hydroxymethylbilane. Reaction R00084 (BXT84_09935), as in step 4 of module M00926.
6. Hydroxymethylbilane <=> Uroporphyrinogen III. Reaction R03165 (BXT84_09940), as in step 5 of module M00926.
7. Uroporphyrinogen III <=> Coproporphyrinogen III. Reaction R03197 (BXT84_04800), as in step 6 of module M00926.
8. Coproporphyrinogen III <=> Protoporphyrinogen IX. Reaction R03220 or R06895. No gene is listed for this step.
9. Protoporphyrinogen IX <=> Protoporphyrin. Protoporphyrinogen IX + 3 Oxygen <=> Protoporphyrin + 3 Hydrogen peroxide (R03222, EC 1.3.3.4). Catalysed by protoporphyrinogen/coproporphyrinogen III oxidase: BXT84_04810.
10. Protoporphyrin <=> Heme. Protoporphyrin + Fe2+ <=> Heme + 2 H+ (R00310, EC 4.98.1.1). Catalysed by protoporphyrin/coproporphyrin ferrochelatase: BXT84_04805.

Cobalamin biosynthesis, cobyrinate a,c-diamide => cobalamin (module M00122, partly present):
1. Cob(II)yrinate a,c diamide <=> Adenosyl cobyrinate a,c diamide. 2 ATP + 2 Cob(II)yrinate a,c diamide + [Reduced NADPH---hemoprotein reductase] <=> 2 Triphosphate + 2 Adenosyl cobyrinate a,c diamide + [Oxidized NADPH---hemoprotein reductase] (R12184, EC 2.5.1.17). Catalysed by cob(I)alamin adenosyltransferase: BXT84_04465, BXT84_11250.
2. Adenosyl cobyrinate a,c diamide <=> Adenosyl cobyrinate hexaamide. Adenosyl cobyrinate a,c diamide + 4 L-Glutamine + 4 ATP + 4 H2O <=> Adenosyl cobyrinate hexaamide + 4 L-Glutamate + 4 Orthophosphate + 4 ADP (R05225, EC 6.3.5.10). Catalysed by adenosylcobyric acid synthase: BXT84_09180.
3. Adenosyl cobyrinate hexaamide <=> Adenosyl cobinamide. ATP + Adenosyl cobyrinate hexaamide + (R)-1-Aminopropan-2-ol <=> ADP + Orthophosphate + Adenosyl cobinamide (R07302, EC 6.3.1.10). Catalysed by adenosylcobinamide-phosphate synthase: BXT84_09185.
4. Adenosyl cobinamide <=> Adenosyl cobinamide phosphate. Adenosyl cobinamide + ATP <=> Adenosyl cobinamide phosphate + ADP (R05221, EC 2.7.1.156). Catalysed by adenosylcobinamide kinase / adenosylcobinamide-phosphate guanylyltransferase: BXT84_09175. Alternatively: Adenosyl cobinamide + GTP <=> Adenosyl cobinamide phosphate + GDP (R06558, EC 2.7.1.156). Catalysed by adenosylcobinamide kinase / adenosylcobinamide-phosphate guanylyltransferase: BXT84_09175.
  Alternative to steps 3-4: Adenosyl cobyrinate hexaamide <=> Adenosyl cobinamide phosphate. Adenosyl cobyrinate hexaamide + D-1-Aminopropan-2-ol O-phosphate + ATP <=> Adenosyl cobinamide phosphate + ADP + Orthophosphate (R06529, EC 6.3.1.10). Catalysed by adenosylcobinamide-phosphate synthase: BXT84_09185.
5. Adenosyl cobinamide phosphate <=> Adenosine-GDP-cobinamide. Adenosyl cobinamide phosphate + GTP <=> Adenosine-GDP-cobinamide + Diphosphate (R05222, EC 2.7.7.62). Catalysed by adenosylcobinamide kinase / adenosylcobinamide-phosphate guanylyltransferase: BXT84_09175.
6. New starting compound: Dimethylbenzimidazole <=> N1-(5-Phospho-alpha-D-ribosyl)-5,6-dimethylbenzimidazole. Nicotinate D-ribonucleotide + Dimethylbenzimidazole <=> Nicotinate + N1-(5-Phospho-alpha-D-ribosyl)-5,6-dimethylbenzimidazole + H+ (R04148, EC 2.4.2.21). Catalysed by nicotinate-nucleotide--dimethylbenzimidazole phosphoribosyltransferase: BXT84_10425.
7. N1-(5-Phospho-alpha-D-ribosyl)-5,6-dimethylbenzimidazole <=> alpha-Ribazole. Reaction R04594. No gene is listed for this step.
8. Adenosine-GDP-cobinamide + alpha-Ribazole <=> Cobamide coenzyme. Cobamide coenzyme + GMP <=> Adenosine-GDP-cobinamide + alpha-Ribazole (R05223, EC 2.7.8.26). Catalysed by adenosylcobinamide-GDP ribazoletransferase: BXT84_09190.

Deoxyribonucleotide biosynthesis, ADP/GDP/CDP/UDP => dATP/dGTP/dCTP/dUTP (module M00053, partly present):
1. ADP <=> dADP. dADP + Thioredoxin disulfide + H2O <=> Thioredoxin + ADP (R02017, EC 1.17.4.1). Catalysed by ribonucleoside-diphosphate reductase alpha chain: BXT84_12175.
2. dADP <=> dATP. ATP + dADP <=> ADP + dATP (R01137, EC 2.7.4.6). Catalysed by nucleoside-diphosphate kinase: BXT84_06705.
3. New starting compound: GDP <=> dGDP. dGDP + Thioredoxin disulfide + H2O <=> GDP + Thioredoxin (R02019, EC 1.17.4.1). Catalysed by ribonucleoside-diphosphate reductase alpha chain: BXT84_12175.
4. dGDP <=> dGTP. ATP + dGDP <=> ADP + dGTP (R01857, EC 2.7.4.6). Catalysed by nucleoside-diphosphate kinase: BXT84_06705.
5. New starting compound: CDP <=> dCDP. dCDP + Thioredoxin disulfide + H2O <=> Thioredoxin + CDP (R02024, EC 1.17.4.1). Catalysed by ribonucleoside-diphosphate reductase alpha chain: BXT84_12175.
6. dCDP <=> dCTP. ATP + dCDP <=> ADP + dCTP (R02326, EC 2.7.4.6). Catalysed by nucleoside-diphosphate kinase: BXT84_06705.
7. New starting compound: UDP <=> dUDP. dUDP + Thioredoxin disulfide + H2O <=> Thioredoxin + UDP (R02018, EC 1.17.4.1). Catalysed by ribonucleoside-diphosphate reductase alpha chain: BXT84_12175.
8. dUDP <=> dUTP. ATP + dUDP <=> ADP + dUTP (R02331, EC 2.7.4.6). Catalysed by nucleoside-diphosphate kinase: BXT84_06705.

Menaquinone biosynthesis, chorismate (+ polyprenyl-PP) => menaquinol (module M00116, partly present):
1. Chorismate <=> Isochorismate (R01717, EC 5.4.4.2). Catalysed by menaquinone-specific isochorismate synthase: BXT84_09755.
2. Isochorismate <=> 2-Succinyl-5-enolpyruvyl-6-hydroxy-3-cyclohexene-1-carboxylate. Isochorismate + 2-Oxoglutarate <=> 2-Succinyl-5-enolpyruvyl-6-hydroxy-3-cyclohexene-1-carboxylate + CO2 (R08165, EC 2.2.1.9). Catalysed by 2-succinyl-5-enolpyruvyl-6-hydroxy-3-cyclohexene-1-carboxylate synthase: BXT84_09750.
3. 2-Succinyl-5-enolpyruvyl-6-hydroxy-3-cyclohexene-1-carboxylate <=> (1R,6R)-6-Hydroxy-2-succinylcyclohexa-2,4-diene-1-carboxylate. 2-Succinyl-5-enolpyruvyl-6-hydroxy-3-cyclohexene-1-carboxylate <=> (1R,6R)-6-Hydroxy-2-succinylcyclohexa-2,4-diene-1-carboxylate + Pyruvate (R08166, EC 4.2.99.20). Catalysed by 2-succinyl-6-hydroxy-2,4-cyclohexadiene-1-carboxylate synthase: BXT84_09745.
4. (1R,6R)-6-Hydroxy-2-succinylcyclohexa-2,4-diene-1-carboxylate <=> 2-Succinylbenzoate. 2-Succinylbenzoate + H2O <=> (1R,6R)-6-Hydroxy-2-succinylcyclohexa-2,4-diene-1-carboxylate (R04031, EC 4.2.1.113). Catalysed by o-succinylbenzoate synthase: BXT84_02870.
5. 2-Succinylbenzoate <=> 2-Succinylbenzoyl-CoA. ATP + 2-Succinylbenzoate + CoA <=> AMP + Diphosphate + 2-Succinylbenzoyl-CoA (R04030, EC 6.2.1.26). Catalysed by o-succinylbenzoate---CoA ligase: BXT84_09735.
6. 2-Succinylbenzoyl-CoA <=> 1,4-Dihydroxy-2-naphthoyl-CoA. 2-Succinylbenzoyl-CoA <=> 1,4-Dihydroxy-2-naphthoyl-CoA + H2O (R07263, EC 4.1.3.36). Catalysed by naphthoate synthase: BXT84_09740.
7. 1,4-Dihydroxy-2-naphthoyl-CoA <=> 1,4-Dihydroxy-2-naphthoate. Reaction R07262. No gene is listed for this step.
8. 1,4-Dihydroxy-2-naphthoate + all-trans-Polyprenyl diphosphate <=> Demethylmenaquinol. all-trans-Polyprenyl diphosphate + 1,4-Dihydroxy-2-naphthoate <=> Demethylmenaquinol + Diphosphate + CO2 (R10757, EC 2.5.1.74). Catalysed by 1,4-dihydroxy-2-naphthoate polyprenyltransferase: BXT84_09730.
9. Demethylmenaquinol <=> Menaquinol. Demethylmenaquinol + S-Adenosyl-L-methionine <=> Menaquinol + S-Adenosyl-L-homocysteine (R09736, EC 2.1.1.163). Catalysed by demethylmenaquinone methyltransferase / 2-methoxy-6-polyprenyl-1,4-benzoquinol methylase: BXT84_09355.

C5 isoprenoid biosynthesis, non-mevalonate pathway (module M00096, partly present):
1. D-Glyceraldehyde 3-phosphate + Pyruvate <=> 1-Deoxy-D-xylulose 5-phosphate. Pyruvate + D-Glyceraldehyde 3-phosphate <=> 1-Deoxy-D-xylulose 5-phosphate + CO2 (R05636, EC 2.2.1.7). Catalysed by 1-deoxy-D-xylulose-5-phosphate synthase: BXT84_05865.
2. 1-Deoxy-D-xylulose 5-phosphate <=> 2-C-Methyl-D-erythritol 4-phosphate. 2-C-Methyl-D-erythritol 4-phosphate + NADP+ <=> 1-Deoxy-D-xylulose 5-phosphate + NADPH + H+ (R05688, EC 1.1.1.267). Catalysed by 1-deoxy-D-xylulose-5-phosphate reductoisomerase: BXT84_06855.
3. 2-C-Methyl-D-erythritol 4-phosphate <=> 4-(Cytidine 5'-diphospho)-2-C-methyl-D-erythritol. 2-C-Methyl-D-erythritol 4-phosphate + CTP <=> 4-(Cytidine 5'-diphospho)-2-C-methyl-D-erythritol + Diphosphate (R05633, EC 2.7.7.60). Catalysed by 2-C-methyl-D-erythritol 4-phosphate cytidylyltransferase: BXT84_02160.
4. 4-(Cytidine 5'-diphospho)-2-C-methyl-D-erythritol <=> 2-Phospho-4-(cytidine 5'-diphospho)-2-C-methyl-D-erythritol. 4-(Cytidine 5'-diphospho)-2-C-methyl-D-erythritol + ATP <=> 2-Phospho-4-(cytidine 5'-diphospho)-2-C-methyl-D-erythritol + ADP (R05634, EC 2.7.1.148). Catalysed by 4-diphosphocytidyl-2-C-methyl-D-erythritol kinase: BXT84_01490.
5. 2-Phospho-4-(cytidine 5'-diphospho)-2-C-methyl-D-erythritol <=> 2-C-Methyl-D-erythritol 2,4-cyclodiphosphate. 2-Phospho-4-(cytidine 5'-diphospho)-2-C-methyl-D-erythritol <=> 2-C-Methyl-D-erythritol 2,4-cyclodiphosphate + CMP (R05637, EC 4.6.1.12). Catalysed by 2-C-methyl-D-erythritol 2,4-cyclodiphosphate synthase: BXT84_02165.
6. 2-C-Methyl-D-erythritol 2,4-cyclodiphosphate <=> 1-Hydroxy-2-methyl-2-butenyl 4-diphosphate. 2-C-Methyl-D-erythritol 2,4-cyclodiphosphate + 2 Reduced ferredoxin <=> 1-Hydroxy-2-methyl-2-butenyl 4-diphosphate + H2O + 2 Oxidized ferredoxin (R08689, EC 1.17.7.1). Catalysed by (E)-4-hydroxy-3-methylbut-2-enyl-diphosphate synthase: BXT84_06865. Alternatively: 1-Hydroxy-2-methyl-2-butenyl 4-diphosphate + H2O + Oxidized flavodoxin <=> 2-C-Methyl-D-erythritol 2,4-cyclodiphosphate + Reduced flavodoxin (R10859, EC 1.17.7.3). Catalysed by (E)-4-hydroxy-3-methylbut-2-enyl-diphosphate synthase: BXT84_06865.
7. 1-Hydroxy-2-methyl-2-butenyl 4-diphosphate <=> Isopentenyl diphosphate. 1-Hydroxy-2-methyl-2-butenyl 4-diphosphate + 2 Reduced ferredoxin + 2 H+ <=> Isopentenyl diphosphate + 2 Oxidized ferredoxin + H2O (R05884, EC 1.17.7.4). Catalysed by 4-hydroxy-3-methylbut-2-en-1-yl diphosphate reductase: BXT84_08130.
8. Isopentenyl diphosphate <=> Dimethylallyl diphosphate. Reaction R01123. No gene is listed for this step.

Formaldehyde assimilation, serine pathway (module M00346, partly present):
1. Glycine <=> L-Serine. Reaction R00945 (glyA), as in step 1 of module M00140.
2. L-Serine <=> Hydroxypyruvate. L-Serine + Glyoxylate <=> Hydroxypyruvate + Glycine (R00588, EC 2.6.1.45). Catalysed by alanine-glyoxylate transaminase / serine-glyoxylate transaminase / serine-pyruvate transaminase: BXT84_08465.
3. Hydroxypyruvate <=> D-Glycerate. D-Glycerate + NAD+ <=> Hydroxypyruvate + NADH + H+ (R01388, EC 1.1.1.81). Catalysed by glyoxylate/hydroxypyruvate/2-ketogluconate reductase: BXT84_12590.
4. D-Glycerate <=> 2-Phospho-D-glycerate. D-Glycerate + ATP <=> 2-Phospho-D-glycerate + ADP (R08572, EC 2.7.1.165). Catalysed by glycerate 2-kinase: BXT84_00410, BXT84_05215.
5. 2-Phospho-D-glycerate <=> Phosphoenolpyruvate. Reaction R00658 (BXT84_02935), as in step 5 of module M00002.
6. Phosphoenolpyruvate <=> Oxaloacetate. Reaction R00345 (BXT84_04085), as in step 1 of module M00168.
7. Oxaloacetate <=> (S)-Malate. Reaction R00342 (BXT84_09900), as in step 2 of module M00168.
8. (S)-Malate <=> L-Malyl-CoA. Reaction R01256. No gene is listed for this step.
9. L-Malyl-CoA <=> Glyoxylate. Reaction R00473. No gene is listed for this step.
10. Glyoxylate <=> Glycine. Reaction R00588 (BXT84_08465), as in step 2 of module M00346.

Leucine degradation, leucine => acetoacetate + acetyl-CoA (module M00036, partly present):
1. L-Leucine <=> 4-Methyl-2-oxopentanoate. L-Leucine + 2-Oxoglutarate <=> 4-Methyl-2-oxopentanoate + L-Glutamate (R01090, EC 2.6.1.42). Catalysed by branched-chain amino acid aminotransferase: BXT84_09785, BXT84_12140.
2. 4-Methyl-2-oxopentanoate + Enzyme N6-(lipoyl)lysine => [Dihydrolipoyllysine-residue (2-methylpropanoyl)transferase] S-(3-methylbutanoyl)dihydrolipoyllysine. 4-Methyl-2-oxopentanoate + Thiamin diphosphate <=> 3-Methyl-1-hydroxybutyl-ThPP + CO2 (R07601, EC 1.2.4.4). Catalysed by 2-oxoisovalerate dehydrogenase E1 component subunit alpha: BXT84_00980, BXT84_00985; 2-oxoisovalerate dehydrogenase E1 component subunit beta: BXT84_00990. Then: 3-Methyl-1-hydroxybutyl-ThPP + Enzyme N6-(lipoyl)lysine <=> [Dihydrolipoyllysine-residue (2-methylpropanoyl)transferase] S-(3-methylbutanoyl)dihydrolipoyllysine + Thiamin diphosphate (R07602, EC 1.2.4.4). Catalysed by 2-oxoisovalerate dehydrogenase E1 component subunit alpha: BXT84_00980, BXT84_00985; 2-oxoisovalerate dehydrogenase E1 component subunit beta: BXT84_00990.
3. [Dihydrolipoyllysine-residue (2-methylpropanoyl)transferase] S-(3-methylbutanoyl)dihydrolipoyllysine <=> 3-Methylbutanoyl-CoA + Enzyme N6-(dihydrolipoyl)lysine. 3-Methylbutanoyl-CoA + Enzyme N6-(dihydrolipoyl)lysine <=> CoA + [Dihydrolipoyllysine-residue (2-methylpropanoyl)transferase] S-(3-methylbutanoyl)dihydrolipoyllysine (R04097, EC 2.3.1.168). Catalysed by 2-oxoisovalerate dehydrogenase E2 component (dihydrolipoyl transacylase): BXT84_00995.
4. Enzyme N6-(dihydrolipoyl)lysine <=> Enzyme N6-(lipoyl)lysine. Reaction R07618 (BXT84_00975, BXT84_01035, BXT84_01885, BXT84_13485), as in step 4 of module M00307.
5. From the product of step 3: 3-Methylbutanoyl-CoA <=> 3-Methylcrotonyl-CoA. 3-Methylbutanoyl-CoA + FAD <=> 3-Methylcrotonyl-CoA + FADH2 (R04095, EC 1.3.8.7). Catalysed by acyl-CoA dehydrogenase: BXT84_07380.
6. 3-Methylcrotonyl-CoA <=> 3-Methylglutaconyl-CoA. Reaction R04138. No gene is listed for this step.
7. 3-Methylglutaconyl-CoA <=> (S)-3-Hydroxy-3-methylglutaryl-CoA. Reaction R02085. No gene is listed for this step.
8. (S)-3-Hydroxy-3-methylglutaryl-CoA <=> Acetoacetate. (S)-3-Hydroxy-3-methylglutaryl-CoA <=> Acetyl-CoA + Acetoacetate (R01360, EC 4.1.3.4). Catalysed by hydroxymethylglutaryl-CoA lyase: BXT84_09640, BXT84_11090.

Phenylacetate degradation, phenylaxetate => acetyl-CoA/succinyl-CoA (module M00878, partly present):
1. Phenylacetic acid <=> Phenylacetyl-CoA. ATP + Phenylacetic acid + CoA <=> AMP + Diphosphate + Phenylacetyl-CoA (R02539, EC 6.2.1.30). Catalysed by phenylacetate-CoA ligase: BXT84_07625.
2. Phenylacetyl-CoA <=> 2-(1,2-Epoxy-1,2-dihydrophenyl)acetyl-CoA. Phenylacetyl-CoA + Oxygen + NADPH + H+ <=> 2-(1,2-Epoxy-1,2-dihydrophenyl)acetyl-CoA + H2O + NADP+ (R09838, EC 1.14.13.149). Catalysed by ring-1,2-phenylacetyl-CoA epoxidase subunit PaaB: BXT84_07615, BXT84_08790; ring-1,2-phenylacetyl-CoA epoxidase subunit PaaC: BXT84_07620, BXT84_08795; ring-1,2-phenylacetyl-CoA epoxidase subunit PaaD: BXT84_08800.
3. 2-(1,2-Epoxy-1,2-dihydrophenyl)acetyl-CoA <=> 2-Oxepin-2(3H)-ylideneacetyl-CoA (R09837, EC 5.3.3.18). Catalysed by 2-(1,2-epoxy-1,2-dihydrophenyl)acetyl-CoA isomerase: BXT84_12405.
4. 2-Oxepin-2(3H)-ylideneacetyl-CoA <=> 3-Oxo-5,6-dehydrosuberyl-CoA semialdehyde. Reaction R09836. No gene is listed for this step.
5. 3-Oxo-5,6-dehydrosuberyl-CoA semialdehyde <=> 3-Oxo-5,6-dehydrosuberyl-CoA. Reaction R09820. No gene is listed for this step.
6. 3-Oxo-5,6-dehydrosuberyl-CoA <=> 5-Carboxy-2-pentenoyl-CoA. 3-Oxo-5,6-dehydrosuberyl-CoA + CoA <=> 5-Carboxy-2-pentenoyl-CoA + Acetyl-CoA (R09839, EC 2.3.1.223). Catalysed by 2-(1,2-epoxy-1,2-dihydrophenyl)acetyl-CoA isomerase: BXT84_12405.
7. 5-Carboxy-2-pentenoyl-CoA <=> (3S)-3-Hydroxyadipyl-CoA. 5-Carboxy-2-pentenoyl-CoA + H2O <=> (3S)-3-Hydroxyadipyl-CoA (R06942, EC 4.2.1.17). Catalysed by enoyl-CoA hydratase: BXT84_12400.
8. (3S)-3-Hydroxyadipyl-CoA <=> 3-Oxoadipyl-CoA. (3S)-3-Hydroxyadipyl-CoA + NAD+ <=> 3-Oxoadipyl-CoA + NADH + H+ (R06941, EC 1.1.1.157). Catalysed by 3-hydroxybutyryl-CoA dehydrogenase: BXT84_01140, BXT84_08595, BXT84_10100.
9. 3-Oxoadipyl-CoA <=> Succinyl-CoA. Succinyl-CoA + Acetyl-CoA <=> CoA + 3-Oxoadipyl-CoA (R00829, EC 2.3.1.16). Catalysed by acetyl-CoA acyltransferase: BXT84_07390.

Cobalamin biosynthesis, aerobic, uroporphyrinogen III => precorrin 2 => cobyrinate a,c-diamide (module M00925, partly present):
1. Uroporphyrinogen III <=> Precorrin 2. Reaction R03194 (BXT84_09940), as in step 1 of module M00924.
2. Precorrin 2 <=> Precorrin 3A. S-Adenosyl-L-methionine + Precorrin 2 <=> S-Adenosyl-L-homocysteine + Precorrin 3A + H+ (R03948, EC 2.1.1.130). Catalysed by precorrin-2/cobalt-factor-2 C20-methyltransferase: BXT84_08895.
3. Precorrin 3A <=> Precorrin 3B. Reaction R05217. No gene is listed for this step.
4. Precorrin 3B <=> Precorrin 4. Reaction R05180. No gene is listed for this step.
5. Precorrin 4 <=> Precorrin 5. S-Adenosyl-L-methionine + Precorrin 4 <=> S-Adenosyl-L-homocysteine + Precorrin 5 (R05181, EC 2.1.1.133). Catalysed by precorrin-4/cobalt-precorrin-4 C11-methyltransferase: BXT84_08900.
6. Precorrin 5 <=> Precorrin 6X. Reaction R05219. No gene is listed for this step.
7. Precorrin 6X <=> Precorrin 6Y. Reaction R05150. No gene is listed for this step.
8. Precorrin 6Y <=> Precorrin 8X. 2 S-Adenosyl-L-methionine + Precorrin 6Y <=> 2 S-Adenosyl-L-homocysteine + Precorrin 8X + CO2 (R05149, EC 2.1.1.132). Catalysed by precorrin-6B C5,15-methyltransferase / cobalt-precorrin-6B C5,C15-methyltransferase: BXT84_08890.
9. Precorrin 8X <=> Hydrogenobyrinate (R05177, EC 5.4.99.61). Catalysed by precorrin-8X/cobalt-precorrin-8 methylmutase: BXT84_08885.
10. Hydrogenobyrinate <=> Hydrogenobyrinate a,c diamide. Hydrogenobyrinate + 2 L-Glutamine + 2 ATP + 2 H2O <=> Hydrogenobyrinate a,c diamide + 2 Orthophosphate + 2 L-Glutamate + 2 ADP (R05224, EC 6.3.5.9). Catalysed by cobyrinic acid a,c-diamide synthase: BXT84_11940.
11. Hydrogenobyrinate a,c diamide <=> Cob(II)yrinate a,c diamide. Hydrogenobyrinate a,c diamide + Cobalt ion + ATP + H2O <=> Cob(II)yrinate a,c diamide + Orthophosphate + ADP + H+ (R05227, EC 6.6.1.2). Catalysed by cobaltochelatase CobN: BXT84_08875.

Thiamine biosynthesis, prokaryotes, AIR (+ DXP/glycine) => TMP/TPP (module M00895, partly present):
1. Sulfur-carrier protein <=> Adenylyl-[sulfur-carrier protein]. Reaction R07459. No gene is listed for this step.
2. Adenylyl-[sulfur-carrier protein] <=> Thiocarboxy-[sulfur-carrier protein]. Reaction R07461. No gene is listed for this step.
3. New starting compound: Glycine <=> Iminoglycine. Glycine + Oxygen <=> Iminoglycine + Hydrogen peroxide (R07463, EC 1.4.3.19). Catalysed by glycine oxidase: BXT84_15495.
4. 1-Deoxy-D-xylulose 5-phosphate + Iminoglycine + Thiocarboxy-[sulfur-carrier protein] <=> 2-[(2R,5Z)-2-Carboxy-4-methylthiazol-5(2H)-ylidene]ethyl phosphate. 1-Deoxy-D-xylulose 5-phosphate + Iminoglycine + Thiocarboxy-[sulfur-carrier protein] <=> 2-[(2R,5Z)-2-Carboxy-4-methylthiazol-5(2H)-ylidene]ethyl phosphate + Sulfur-carrier protein + 2 H2O (R10247, EC 2.8.1.10). Catalysed by thiazole synthase: BXT84_15505.
5. 2-[(2R,5Z)-2-Carboxy-4-methylthiazol-5(2H)-ylidene]ethyl phosphate <=> 2-(2-Carboxy-4-methylthiazol-5-yl)ethyl phosphate (R09977, EC 5.3.99.10). Catalysed by thiazole tautomerase (transcriptional regulator TenI): BXT84_15515.
6. New starting compound: Aminoimidazole ribotide <=> 4-Amino-2-methyl-5-(phosphooxymethyl)pyrimidine. Aminoimidazole ribotide + S-Adenosyl-L-methionine <=> 4-Amino-2-methyl-5-(phosphooxymethyl)pyrimidine + 5'-Deoxyadenosine + L-Methionine + Formate + CO (R03472, EC 4.1.99.17). Catalysed by phosphomethylpyrimidine synthase: BXT84_15520.
7. 4-Amino-2-methyl-5-(phosphooxymethyl)pyrimidine <=> 4-Amino-5-hydroxymethyl-2-methylpyrimidine diphosphate. ATP + 4-Amino-2-methyl-5-(phosphooxymethyl)pyrimidine <=> ADP + 4-Amino-5-hydroxymethyl-2-methylpyrimidine diphosphate (R04509, EC 2.7.4.7). Catalysed by hydroxymethylpyrimidine/phosphomethylpyrimidine kinase: BXT84_09800.
8. 4-Amino-5-hydroxymethyl-2-methylpyrimidine diphosphate + 2-(2-Carboxy-4-methylthiazol-5-yl)ethyl phosphate <=> Thiamin monophosphate. 4-Amino-5-hydroxymethyl-2-methylpyrimidine diphosphate + 2-(2-Carboxy-4-methylthiazol-5-yl)ethyl phosphate <=> Thiamin monophosphate + Diphosphate + CO2 (R10712, EC 2.5.1.3). Catalysed by thiamine-phosphate pyrophosphorylase: BXT84_09805.
9. Thiamin monophosphate <=> Thiamin diphosphate. ATP + Thiamin monophosphate <=> ADP + Thiamin diphosphate (R00617, EC 2.7.4.16). Catalysed by thiamine-monophosphate kinase: BXT84_08540.

Methylcitrate cycle (module M00982, partly present):
1. Oxaloacetate + Propanoyl-CoA <=> 2-Methylcitrate. 2-Methylcitrate + CoA <=> Propanoyl-CoA + Oxaloacetate + H2O (R00931, EC 2.3.3.5). Catalysed by 2-methylcitrate synthase: BXT84_11310.
2. 2-Methylcitrate <=> 2-Methyl-trans-aconitate. Reaction R11263. No gene is listed for this step.
3. 2-Methyl-trans-aconitate <=> (Z)-But-2-ene-1,2,3-tricarboxylate. Reaction R11264. No gene is listed for this step.
  Alternative to steps 2-3: 2-Methylcitrate <=> (Z)-But-2-ene-1,2,3-tricarboxylate. 2-Methylcitrate <=> (Z)-But-2-ene-1,2,3-tricarboxylate + H2O (R04424, EC 4.2.1.79). Catalysed by 2-methylcitrate dehydratase: BXT84_06185.
4. (Z)-But-2-ene-1,2,3-tricarboxylate <=> (2S,3R)-3-Hydroxybutane-1,2,3-tricarboxylate. (2S,3R)-3-Hydroxybutane-1,2,3-tricarboxylate <=> (Z)-But-2-ene-1,2,3-tricarboxylate + H2O (R04425, EC 4.2.1.99). Catalysed by aconitate hydratase A / 2-methylisocitrate dehydratase: BXT84_12440.
5. (2S,3R)-3-Hydroxybutane-1,2,3-tricarboxylate <=> Succinate. (2S,3R)-3-Hydroxybutane-1,2,3-tricarboxylate <=> Pyruvate + Succinate (R00409, EC 4.1.3.30). Catalysed by methylisocitrate lyase: BXT84_06180.
6. Succinate <=> Fumarate. Reaction R02164 (BXT84_05565, BXT84_05570), as in step 8 of module M00009.
7. Fumarate <=> (S)-Malate. Reaction R01082 (aspA), as in step 9 of module M00009.
8. (S)-Malate <=> Oxaloacetate. Reaction R00342 (BXT84_09900), as in step 2 of module M00168.

Shikimate pathway, phosphoenolpyruvate + erythrose-4P => chorismate (module M00022, partly present):
1. Phosphoenolpyruvate + D-Erythrose 4-phosphate <=> 2-Dehydro-3-deoxy-D-arabino-heptonate 7-phosphate. Phosphoenolpyruvate + D-Erythrose 4-phosphate + H2O <=> 2-Dehydro-3-deoxy-D-arabino-heptonate 7-phosphate + Orthophosphate (R01826, EC 2.5.1.54). Catalysed by 3-deoxy-7-phosphoheptulonate synthase: BXT84_11495.
2. 2-Dehydro-3-deoxy-D-arabino-heptonate 7-phosphate <=> 3-Dehydroquinate. 2-Dehydro-3-deoxy-D-arabino-heptonate 7-phosphate <=> 3-Dehydroquinate + Orthophosphate (R03083, EC 4.2.3.4). Catalysed by 3-dehydroquinate synthase: BXT84_05735.
3. 3-Dehydroquinate <=> 3-Dehydroshikimate. 3-Dehydroquinate <=> 3-Dehydroshikimate + H2O (R03084, EC 4.2.1.10). Catalysed by 3-dehydroquinate dehydratase II: BXT84_05765.
4. 3-Dehydroshikimate <=> Shikimate. Reaction R02413. No gene is listed for this step.
5. Shikimate <=> Shikimate 3-phosphate. ATP + Shikimate <=> ADP + Shikimate 3-phosphate (R02412, EC 2.7.1.71). Catalysed by shikimate kinase: BXT84_05730.
6. Shikimate 3-phosphate <=> 5-O-(1-Carboxyvinyl)-3-phosphoshikimate. Phosphoenolpyruvate + Shikimate 3-phosphate <=> Orthophosphate + 5-O-(1-Carboxyvinyl)-3-phosphoshikimate (R03460, EC 2.5.1.19). Catalysed by 3-phosphoshikimate 1-carboxyvinyltransferase: BXT84_11505.
7. 5-O-(1-Carboxyvinyl)-3-phosphoshikimate <=> Chorismate. 5-O-(1-Carboxyvinyl)-3-phosphoshikimate <=> Chorismate + Orthophosphate (R01714, EC 4.2.3.5). Catalysed by chorismate synthase: BXT84_05725.
